# Cationic antimicrobial peptide (CAMP) resistance - Burkholderia thailandensis H0587
KEGG pathway btz01503
Organism: Burkholderia thailandensis H0587 (Prokaryotes > Bacteria > Betaproteobacteria > Burkholderia)
The steps and any description are KEGG's general ones. This genome's genes are matched to them by orthology.
Class: Human Diseases > Drug resistance: antimicrobial

Cationic antimicrobial peptides (CAMPs) play an important role in host defense against microbial infection and are key components of the innate immune response. These are found among all classes of life ranging from prokaryotes to humans. In addition to the natural peptides, thousands of synthetic variants have been produced. CAMPs weaken the integrity of the bacterial inner and outer membranes and subsequently kill bacterial cells. On the other hand, bacteria have developed a number of mechanisms against CAMPs. These resistance mechanisms include decreased affinity to CAMPs by substitution of anionic cell surface constituents with cationic molecules; biosynthesis and crosslinking of cell envelope components; external trapping mechanisms that bind or neutralize the CAMPs by direct secretion of proteins, or the release of CAMPs binding molecules from the host cell surface; membrane efflux pumps; and production of peptidases.

## Interactions and regulation (reference wiring, genes placed by orthology)
  BTL_3024 [acrA]/BTL_5181 [acrA]/BTL_96 [acrA] binds BTL_3023 [acrB]/BTL_5180 [acrB]/BTL_95 [acrB].
  The complex of BTL_3024 [acrA]/BTL_5181 [acrA]/BTL_96 [acrA] + BTL_3023 [acrB]/BTL_5180 [acrB]/BTL_95 [acrB] binds BTL_3861 [tolC]/BTL_5178 [tolC]/BTL_715 [tolC].
  lpxA activates KDO2-lipid A.

## Genes
  arnC (BTL_1867): undecaprenyl-phosphate 4-deoxy-4-formamido-L-arabinose transferase [K10012; EC 2.4.2.53]
  BTL_1864: polysaccharide deacetylase family protein [K13014; EC 3.5.1.-]
  BTL_2979: N-acetylmuramoyl-L-alanine amidase family protein [K01448; EC 3.5.1.28]
  BTL_1419: peptidase Do family protein [K04771; EC 3.4.21.107]
  BTL_2327: PDZ domain protein [K04771; EC 3.4.21.107]
  BTL_3029: peptidase Do family protein [K04771; EC 3.4.21.107]
  dsbA (BTL_5): thiol:disulfide interchange protein DsbA [K03673; EC 1.8.4.15]
  BTL_1624: cyclophilin type peptidyl-prolyl cis-trans isomerase/CLD family protein [K03767; EC 5.2.1.8]
  BTL_3024: efflux transporter, RND family, MFP subunit [K03585]
  BTL_5181: efflux transporter, RND family, MFP subunit [K03585]
  BTL_96: efflux transporter, RND family, MFP subunit [K03585]
  BTL_3023: RND transporter, hydrophobe/amphiphile efflux-1 family protein [K18138]
  BTL_5180: acrB/AcrD/AcrF family protein [K18138]
  BTL_95: acrB/AcrD/AcrF family protein [K18138]
  BTL_3861: outer membrane efflux family protein [K12340]
  BTL_5178: outer membrane efflux family protein [K12340]
  BTL_715: outer membrane efflux family protein [K12340]
  lpxA (BTL_1724): acyl-[acyl-carrier-protein]-UDP-N-acetylglucosamine O-acyltransferase [K00677; EC 2.3.1.129]
